Base excision repair - Bordetella parapertussis Bpp5
KEGG pathway bpar03410
Organism: Bordetella parapertussis Bpp5 (Prokaryotes > Bacteria > Betaproteobacteria > Bordetella)
Projected from a reference pathway through KEGG orthologs, so not all of it need apply to this organism.
Only part of this genome's gene assignments is listed here.
Class: Genetic Information Processing > Replication and repair

[Genes]
  BN117_0977: DNA-3-methyladenine glycosylase I [K01246; EC 3.2.2.20]
  BN117_1439: DNA-3-methyladenine glycosylase [K01247; EC 3.2.2.21]
  ligA (BN117_3317): DNA ligase (NAD+) [K01972; EC 6.5.1.2]
  polA (BN117_2992): DNA polymerase I [K02335; EC 2.7.7.7]
  mutY (BN117_4054): A/G-specific adenine glycosylase [K03575; EC 3.2.2.31]
  ung (BN117_0205): uracil-DNA glycosylase [K03648; EC 3.2.2.27]
  BN117_1714: DNA-3-methyladenine glycosylase [K03652; EC 3.2.2.21]
  recJ (BN117_2174): single-stranded-DNA-specific exonuclease [K07462; EC 3.1.-.-]
  mutM (BN117_0843): formamidopyrimidine-DNA glycosylase [K10563; EC 3.2.2.23, 4.2.99.18]
  nth (BN117_3298): endonuclease III [K10773; EC 3.2.2.-, 4.2.99.18]
  BN117_3321: uracil-DNA glycosylase [K21929; EC 3.2.2.27]
